One subsystem of Generated by homology with MetaCyc database (JunGeng/Microbiota-D3), a genome-scale metabolic model of an organism or community that the file does not name: 3 reactions and 4 genes.

- 2-dehydro-3-deoxy-D-gluconate + ATP -> 2-dehydro-3-deoxy-D-gluconate 6-phosphate + ADP + H+ in the system. 2-keto-3-deoxygluconate kinase;2-dehydro-3-deoxygluconokinase;2-keto-3-deoxy-gluconate kinase;2-dehydro-3-deoxy-D-gluconate kinase;2-dehydro-3-deoxygluconate kinase (EC 2.7.1.178, 2.7.1.45), encoded by WP_005358262.1.
- 2-phospho-D-glycerate <-> 3-phospho-D-glycerate in the system. 2,3-bisphosphoglycerate-independent phosphoglycerate mutase;2,3-bisphosphoglycerate-dependent phosphoglycerate mutase;cofactor-independent phosphoglycerate mutase (EC 5.4.2.12), encoded by WP_005357434.1 or WP_015567038.1.
- ADP + phosphoenolpyruvate + H+ -> ATP + pyruvate in the system. pyruvate kinase (EC 2.7.1.40), encoded by WP_005357787.1.

Subsystem: Entner-Doudoroff pathway III (semi-phosphorylative)